AGORA 1.03 Tannerella forsythia ATCC 43037: Peptide metabolism
Organism: Tannerella forsythia ATCC 43037
18 reactions and 3 genes.

- L-alanyl-L-aspartate + Water <-> L-alanine + L-aspartate(1-) in the cytosol. Hydrolysis of L-alanyl-L-aspartate, encoded by g.26084.CDS.1606 or (g.26084.CDS.2256 or g.26084.CDS.461).
- L-alanyl-L-glutamine + Water <-> L-alanine + L-glutamine in the cytosol. Hydrolysis of L-alanyl-L-glutamine, encoded by g.26084.CDS.1606 or (g.26084.CDS.2256 or g.26084.CDS.461).
- L-alanyl-L-glutamate + Water <-> L-alanine + L-glutamate(1-) in the cytosol. Hydrolysis of L-alanyl-L-glutamate, encoded by g.26084.CDS.1606 or (g.26084.CDS.461 or g.26084.CDS.2256).
- L-alanylglycine + Water <-> L-alanine + Glycine in the cytosol. Hydrolysis of L-alanylglycine, encoded by g.26084.CDS.1606 or (g.26084.CDS.461 or g.26084.CDS.2256).
- L-alanyl-L-histidine + Water <-> L-alanine + L-histidine in the cytosol. Hydrolysis of L-alanyl-L-histidine, encoded by g.26084.CDS.1606 or (g.26084.CDS.461 or g.26084.CDS.2256).
- L-alanyl-L-leucine + Water <-> L-alanine + L-leucine in the cytosol. Hydrolysis of L-alanyl-L-leucine, encoded by g.26084.CDS.1606 or (g.26084.CDS.2256 or g.26084.CDS.461).
- L-alanyl-L-threonine + Water <-> L-alanine + L-threonine in the cytosol. Hydrolysis of L-alanyl-L-threonine, encoded by g.26084.CDS.1606 or (g.26084.CDS.461 or g.26084.CDS.2256).
- Water + L-methionyl-L-alanine <-> L-alanine + L-methionine in the cytosol. Hydrolysis of L-methionyl-L-alanine, encoded by g.26084.CDS.1606 or (g.26084.CDS.461 or g.26084.CDS.2256).
- Glycyl-L-methionine + Water <-> Glycine + L-methionine in the cytosol. Hydrolysis of Glycyl-L-methionine, encoded by g.26084.CDS.1606 or (g.26084.CDS.461 or g.26084.CDS.2256).
- Glycyl-L-asparagine + Water <-> L-asparagine + Glycine in the cytosol. Hydrolysis of Glycyl-L-asparagine, encoded by g.26084.CDS.1606 or (g.26084.CDS.2256 or g.26084.CDS.461).
- Glycyl-L-aspartate + Water <-> L-aspartate(1-) + Glycine in the cytosol. Hydrolysis of Glycyl-L-aspartate, encoded by g.26084.CDS.1606 or (g.26084.CDS.461 or g.26084.CDS.2256).
- Glycyl-L-glutamine + Water <-> L-glutamine + Glycine in the cytosol. Hydrolysis of Glycyl-L-glutamine, encoded by g.26084.CDS.1606 or (g.26084.CDS.2256 or g.26084.CDS.461).
- Glycyl-L-glutamate + Water <-> L-glutamate(1-) + Glycine in the cytosol. Hydrolysis of Glycyl-L-glutamate, encoded by g.26084.CDS.1606 or (g.26084.CDS.461 or g.26084.CDS.2256).
- Glycylleucine + Water <-> Glycine + L-leucine in the cytosol. Hydrolysis of Glycylleucine (EC 3.4.11.2), encoded by g.26084.CDS.1606 or (g.26084.CDS.461 or g.26084.CDS.2256).
- Glycylphenylalanine + Water <-> Glycine + L-phenylalanine in the cytosol. Hydrolysis of Glycylphenylalanine (EC 3.4.11.2, 3.4.13), encoded by g.26084.CDS.1606 or (g.26084.CDS.461 or g.26084.CDS.2256).
- Glycylproline + Water <-> Glycine + L-proline in the cytosol. Hydrolysis of Prolylglycine (EC 3.4.13.18), encoded by g.26084.CDS.1606 or (g.26084.CDS.461 or g.26084.CDS.2256).
- Glycyl-L-tyrosine + Water <-> Glycine + L-tyrosine in the cytosol. Hydrolysis of Glycyl-L-tyrosine, encoded by g.26084.CDS.1606 or (g.26084.CDS.2256 or g.26084.CDS.461).
- Gly-Cys + Water -> L-cysteine + Glycine in the cytosol. Gly-Cys aminopeptidase, encoded by g.26084.CDS.1606 or (g.26084.CDS.2256 or g.26084.CDS.461).

Genes: g.26084.CDS.1606, g.26084.CDS.2256, g.26084.CDS.461